One subsystem of AGORA2 Klebsiella pneumoniae subsp pneumoniae 1084, a genome-scale metabolic model of Klebsiella pneumoniae subsp pneumoniae 1084, version 2.01: 6 reactions and 18 genes.
Reactions are grouped by the subsystem they have in other AGORA2 strains.

1. Retinol Dehydrogenase (All-Trans), EC 1.1.1.1, 1.1.1.105
   NAD+ + All-trans-Retinol <-> H+ + NADH + All-trans-Retinal  (cytoplasm)
   Genes: WP_004151585.1 or A79E_RS23180 or WP_041169029.1 or WP_004177639.1 or A79E_RS10460 or A79E_RS11445 or WP_014906811.1 or WP_004190773.1 or WP_004190212.1 or A79E_RS01275 or A79E_RS13365 or A79E_RS00430

2. Retinal Dehydrogenase, EC 1.2.1.36
   H2O + NAD+ + All-trans-Retinal -> 2 H+ + NADH + all-trans-retinoate  (cytoplasm)
   Genes: A79E_RS14260

3. Retinol Isomerase (11-Cis), EC 5.2.1.7
   All-trans-Retinol <-> 11-cis-retinol  (cytoplasm)
   Genes: WP_004211823.1 or WP_002922909.1

4. Long-Chain-Alcohol O-Fatty-Acyltransferase, EC 2.3.1.75, 2.3.1.76, 2.3.1.135
   Palmitoyl-CoA (n-C16:0CoA) + 11-cis-retinol <-> 11-Cis-Retinyl-Palmitate + CoA  (cytoplasm)
   Genes: WP_004185055.1 or A79E_RS07275 or WP_002913196.1

5. Acyl-CoA:retinol O-acyltransferase
   Acyl coenzyme A + All-trans-Retinol <-> Retinyl Ester + CoA + H+  (cytoplasm)
   Genes: WP_002913196.1 or WP_004185055.1 or A79E_RS07275

6. retinal:NAD+ oxidoreductase
   9-cis-Retinal + H2O + NAD+ <-> 9-cis-retinoate + 2 H+ + NADH  (cytoplasm)
   Genes: A79E_RS14260

Genes: WP_004185055.1, A79E_RS07275, WP_002913196.1, A79E_RS14260, WP_004151585.1, A79E_RS23180, WP_041169029.1, WP_004177639.1, A79E_RS10460, A79E_RS11445, WP_014906811.1, WP_004190773.1, WP_004190212.1, A79E_RS01275, A79E_RS13365, A79E_RS00430, WP_004211823.1, WP_002922909.1

Subsystem: Vitamin A metabolism